A KEGG organism pathway
Organism: Ethanoligenens harbinense (Prokaryotes > Bacteria > Clostridia > Ethanoligenens) (part 2 of 2)
Projected from a reference pathway through KEGG orthologs, so not all of it need apply to this organism.

## Further reactions
- trans,trans-Farnesyl diphosphate <=> di-trans,poly-cis-Undecaprenyl diphosphate. trans,trans-Farnesyl diphosphate + 8 Isopentenyl diphosphate <=> di-trans,poly-cis-Undecaprenyl diphosphate + 8 Diphosphate (R06447, EC 2.5.1.31). Catalysed by undecaprenyl diphosphate synthase: Ethha_1621.
- Acyl-carrier protein + Malonyl-CoA <=> Malonyl-[acyl-carrier protein]. Malonyl-CoA + Acyl-carrier protein <=> CoA + Malonyl-[acyl-carrier protein] (R01626, EC 2.3.1.39). Catalysed by [acyl-carrier-protein] S-malonyltransferase: Ethha_0266, Ethha_2652.
- Acetyl-CoA <=> Malonyl-CoA. ATP + Acetyl-CoA + HCO3- <=> ADP + Orthophosphate + Malonyl-CoA (R00742, EC 6.4.1.2). Catalysed by acetyl-CoA carboxylase, biotin carboxylase subunit: Ethha_2646; acetyl-CoA carboxylase carboxyl transferase subunit alpha: Ethha_2644; acetyl-CoA carboxylase carboxyl transferase subunit beta: Ethha_2645; acetyl-CoA carboxylase biotin carboxyl carrier protein: Ethha_2648.
- Acetate <=> Acetyl-CoA. ATP + Acetate + CoA <=> AMP + Diphosphate + Acetyl-CoA (R00235, EC 6.2.1.1). Catalysed by acetyl-CoA synthetase: Ethha_1333.
- cis-beta-D-Glucosyl-2-hydroxycinnamate <=> cis-2-Hydroxycinnamate. cis-beta-D-Glucosyl-2-hydroxycinnamate + H2O <=> cis-2-Hydroxycinnamate + D-Glucose (R04998, EC 3.2.1.21). Catalysed by beta-glucosidase: Ethha_0897, Ethha_1453.
- Malonyl-CoA <=> Dodecanoyl-[acyl-carrier protein]. Malonyl-CoA + Acetyl-CoA <=> Dodecanoyl-[acyl-carrier protein] (R11671). Catalysed by 3-oxoacyl-[acyl-carrier protein] reductase: Ethha_0424, Ethha_1224, Ethha_2650; [acyl-carrier-protein] S-malonyltransferase: Ethha_0266, Ethha_2652.
- Pyruvate <=> Phosphoenolpyruvate. ATP + Pyruvate <=> ADP + Phosphoenolpyruvate (R00200, EC 2.7.1.40). Catalysed by pyruvate kinase: Ethha_0305.
- Pyruvate <=> Acetyl-CoA. 2 Reduced ferredoxin + Acetyl-CoA + CO2 + 2 H+ <=> 2 Oxidized ferredoxin + Pyruvate + CoA (R01196, EC 1.2.7.1, 1.2.7.11). Catalysed by 2-oxoglutarate/2-oxoacid ferredoxin oxidoreductase subunit alpha: Ethha_0233; 2-oxoglutarate/2-oxoacid ferredoxin oxidoreductase subunit beta: Ethha_0232; pyruvate-ferredoxin/flavodoxin oxidoreductase: Ethha_2733.
- L-Tyrosine <=> 3-(4-Hydroxyphenyl)pyruvate. L-Tyrosine + 2-Oxoglutarate <=> 3-(4-Hydroxyphenyl)pyruvate + L-Glutamate (R00734, EC 2.6.1.9). Catalysed by histidinol-phosphate aminotransferase: Ethha_1439, Ethha_2246, Ethha_2692.
- Dimethylallyl diphosphate <=> tRNA containing 6-isopentenyladenosine. Dimethylallyl diphosphate + tRNA adenine <=> Diphosphate + tRNA containing 6-isopentenyladenosine (R01122, EC 2.5.1.75). Catalysed by tRNA dimethylallyltransferase: Ethha_0693.
- Isochorismate <=> Salicylate. Isochorismate <=> Salicylate + Pyruvate (R06602, EC 4.2.99.21). Catalysed by salicylate synthetase: Ethha_0620.
- Diacetyl <=> (S)-Acetoin. Diacetyl + NADH + H+ <=> (S)-Acetoin + NAD+ (R09078, EC 1.1.1.304). Catalysed by meso-butanediol dehydrogenase / (S,S)-butanediol dehydrogenase / diacetyl reductase: Ethha_0544.
- 2-Oxoglutarate <=> Succinyl-CoA. 2 Reduced ferredoxin + Succinyl-CoA + CO2 + 2 H+ <=> 2 Oxidized ferredoxin + 2-Oxoglutarate + CoA (R01197, EC 1.2.7.11, 1.2.7.3). Catalysed by 2-oxoglutarate/2-oxoacid ferredoxin oxidoreductase subunit alpha: Ethha_0233; 2-oxoglutarate/2-oxoacid ferredoxin oxidoreductase subunit beta: Ethha_0232; 2-oxoglutarate ferredoxin oxidoreductase subunit delta: Ethha_0234; 2-oxoglutarate ferredoxin oxidoreductase subunit gamma: Ethha_0231.
- L-Glutamate <=> 2-Oxoglutarate. 2 L-Glutamate + NADP+ <=> L-Glutamine + 2-Oxoglutarate + NADPH + H+ (R00114, EC 1.4.1.13). Catalysed by glutamate synthase (NADPH) large chain: Ethha_2699; glutamate synthase (NADPH) small chain: Ethha_1349, Ethha_2700.
- L-Glutamate <=> L-Glutamyl 5-phosphate. ATP + L-Glutamate <=> ADP + L-Glutamyl 5-phosphate (R00239, EC 2.7.2.11). Catalysed by glutamate 5-kinase: Ethha_0139.
- L-Glutamate <=> N-Acetyl-L-glutamate. Acetyl-CoA + L-Glutamate <=> CoA + N-Acetyl-L-glutamate (R00259, EC 2.3.1.1). Catalysed by glutamate N-acetyltransferase / amino-acid N-acetyltransferase: Ethha_0147.
- N-Acetyl-L-glutamate <=> N-Acetyl-L-glutamate 5-phosphate. ATP + N-Acetyl-L-glutamate <=> ADP + N-Acetyl-L-glutamate 5-phosphate (R02649, EC 2.7.2.8). Catalysed by acetylglutamate kinase: Ethha_0146.
- 3-Phospho-D-glycerate <=> 3-Phospho-D-glyceroyl phosphate. ATP + 3-Phospho-D-glycerate <=> ADP + 3-Phospho-D-glyceroyl phosphate (R01512, EC 2.7.2.3). Catalysed by phosphoglycerate kinase: Ethha_1547.
- 3-Phospho-D-glycerate <=> 3-Phosphonooxypyruvate. 3-Phospho-D-glycerate + NAD+ <=> 3-Phosphonooxypyruvate + NADH + H+ (R01513, EC 1.1.1.95). Catalysed by D-3-phosphoglycerate dehydrogenase / 2-oxoglutarate reductase: Ethha_0033.
- L-Serine <=> Pyruvate. L-Serine <=> Pyruvate + Ammonia (R00220, EC 4.3.1.19). Catalysed by threonine dehydratase: Ethha_2242.
- O-Phospho-L-serine <=> 3-Phosphonooxypyruvate. O-Phospho-L-serine + 2-Oxoglutarate <=> 3-Phosphonooxypyruvate + L-Glutamate (R04173, EC 2.6.1.52). Catalysed by phosphoserine aminotransferase: Ethha_0032.
- L-Cystathionine <=> L-Homocysteine. L-Cystathionine + H2O <=> L-Homocysteine + Ammonia + Pyruvate (R01286, EC 4.4.1.13). Catalysed by cysteine-S-conjugate beta-lyase: Ethha_1724.
- L-Homocysteine <=> L-Methionine. 5-Methyltetrahydrofolate + L-Homocysteine <=> Tetrahydrofolate + L-Methionine (R00946, EC 2.1.1.13). Catalysed by 5-methyltetrahydrofolate--homocysteine methyltransferase: Ethha_1378.
- 2-(2'-Methylthio)ethylmalic acid <=> 3-(2'-Methylthio)ethylmalic acid (R08620, EC 4.2.1.170). Catalysed by 3-isopropylmalate/(R)-2-methylmalate dehydratase large subunit: Ethha_0927.
- 2-Oxo-5-methylthiopentanoic acid <=> Homomethionine. 2-Oxo-5-methylthiopentanoic acid + L-Amino acid <=> Homomethionine + 2-Oxo acid (R08622, EC 2.6.1.-). Catalysed by branched-chain amino acid aminotransferase: Ethha_0709.
- L-Homocysteine <=> L-Methionine. 5-Methyltetrahydropteroyltri-L-glutamate + L-Homocysteine <=> Tetrahydropteroyltri-L-glutamate + L-Methionine (R04405, EC 2.1.1.14). Catalysed by 5-methyltetrahydropteroyltriglutamate--homocysteine methyltransferase: Ethha_2140.
- 2-Phospho-D-glycerate <=> Phosphoenolpyruvate. 2-Phospho-D-glycerate <=> Phosphoenolpyruvate + H2O (R00658, EC 4.2.1.11). Catalysed by enolase 1/2/3: Ethha_2662.
- 2-Phospho-D-glycerate <=> 3-Phospho-D-glycerate (R01518, EC 5.4.2.11, 5.4.2.12). Catalysed by 2,3-bisphosphoglycerate-dependent phosphoglycerate mutase: Ethha_1382; 2,3-bisphosphoglycerate-independent phosphoglycerate mutase: Ethha_1549.
- Ammonia <=> L-Glutamine. L-Glutamine + H2O <=> L-Glutamate + Ammonia (R00256, EC 6.3.5.5). Catalysed by carbamoyl-phosphate synthase large subunit: Ethha_0017; carbamoyl-phosphate synthase small subunit: Ethha_0016.
- L-Proline <=> (S)-1-Pyrroline-5-carboxylate. L-Proline + NAD+ <=> (S)-1-Pyrroline-5-carboxylate + NADH + H+ (R01248, EC 1.5.1.2). Catalysed by pyrroline-5-carboxylate reductase: Ethha_1416.
- L-Proline <=> (S)-1-Pyrroline-5-carboxylate. L-Proline + NADP+ <=> (S)-1-Pyrroline-5-carboxylate + NADPH + H+ (R01251, EC 1.5.1.2). Catalysed by pyrroline-5-carboxylate reductase: Ethha_1416.
- Links Glycerol and Glycerone. Glycerol + NAD+ <=> Glycerone + NADH + H+ (R01034, EC 1.1.1.6). Catalysed by glycerol dehydrogenase: Ethha_1736.
- Phosphatidate <=> CDP-diacylglycerol. CTP + Phosphatidate <=> Diphosphate + CDP-diacylglycerol (R01799, EC 2.7.7.41). Catalysed by phosphatidate cytidylyltransferase: Ethha_1620.
- Phosphatidate <=> 1-Acyl-sn-glycerol 3-phosphate. Phosphatidate + CoA <=> 1-Acyl-sn-glycerol 3-phosphate + Acyl-CoA (R02241, EC 2.3.1.51). Catalysed by 1-acyl-sn-glycerol-3-phosphate acyltransferase: Ethha_1459.
- 1,2-Diacyl-sn-glycerol <=> Phosphatidate. ATP + 1,2-Diacyl-sn-glycerol <=> ADP + Phosphatidate (R02240, EC 2.7.1.107). Catalysed by diacylglycerol kinase (ATP): Ethha_1190.
- ADP <=> ATP. ATP + NDP <=> ADP + Nucleoside triphosphate (R00331, EC 2.7.4.6). Catalysed by nucleoside-diphosphate kinase: Ethha_1466.
- L-Glutamate 5-semialdehyde <=> L-Glutamyl 5-phosphate. L-Glutamate 5-semialdehyde + Orthophosphate + NADP+ <=> L-Glutamyl 5-phosphate + NADPH + H+ (R03313, EC 1.2.1.41). Catalysed by glutamate-5-semialdehyde dehydrogenase: Ethha_0138.
- N-Acetyl-L-glutamate 5-semialdehyde <=> N-Acetyl-L-glutamate 5-phosphate. N-Acetyl-L-glutamate 5-semialdehyde + Orthophosphate + NADP+ <=> N-Acetyl-L-glutamate 5-phosphate + NADPH + H+ (R03443, EC 1.2.1.38). Catalysed by N-acetyl-gamma-glutamyl-phosphate reductase: Ethha_0148.
- S-Adenosylmethioninamine + Putrescine <=> Spermidine. S-Adenosylmethioninamine + Putrescine <=> 5'-Methylthioadenosine + Spermidine (R01920, EC 2.5.1.16). Catalysed by spermidine synthase: Ethha_0735, Ethha_1612.
- sn-Glycerol 3-phosphate <=> Glycerone phosphate. sn-Glycerol 3-phosphate + NAD+ <=> Glycerone phosphate + NADH + H+ (R00842, EC 1.1.1.94). Catalysed by glycerol-3-phosphate dehydrogenase (NAD(P)+): Ethha_1156.
- sn-Glycerol 3-phosphate <=> Glycerone phosphate. sn-Glycerol 3-phosphate + NADP+ <=> Glycerone phosphate + NADPH + H+ (R00844, EC 1.1.1.94). Catalysed by glycerol-3-phosphate dehydrogenase (NAD(P)+): Ethha_1156.
- sn-Glycerol 3-phosphate <=> 1-Acyl-sn-glycerol 3-phosphate. Acyl phosphate + sn-Glycerol 3-phosphate <=> 1-Acyl-sn-glycerol 3-phosphate + Orthophosphate (R12241, EC 2.3.1.275). Catalysed by acyl phosphate:glycerol-3-phosphate acyltransferase: Ethha_1155.
- D-Ribulose 5-phosphate <=> D-Xylulose 5-phosphate (R01529, EC 5.1.3.1). Catalysed by ribulose-phosphate 3-epimerase: Ethha_0037.
- D-Fructose 6-phosphate <=> D-Fructose 1,6-bisphosphate. ATP + D-Fructose 6-phosphate <=> ADP + D-Fructose 1,6-bisphosphate (R00756, EC 2.7.1.11). Catalysed by 6-phosphofructokinase 1: Ethha_1347.
- D-Fructose 1,6-bisphosphate <=> Glycerone phosphate + D-Glyceraldehyde 3-phosphate (R01068, EC 4.1.2.13). Catalysed by fructose-bisphosphate aldolase, class I: Ethha_0730; fructose-bisphosphate aldolase, class II: Ethha_2707.
- D-Glyceraldehyde 3-phosphate <=> Glycerone phosphate (R01015, EC 5.3.1.1). Catalysed by triosephosphate isomerase (TIM): Ethha_1548.
- D-Glyceraldehyde 3-phosphate <=> 3-Phospho-D-glyceroyl phosphate. D-Glyceraldehyde 3-phosphate + Orthophosphate + NAD+ <=> 3-Phospho-D-glyceroyl phosphate + NADH + H+ (R01061, EC 1.2.1.12). Catalysed by glyceraldehyde 3-phosphate dehydrogenase (phosphorylating): Ethha_1503, Ethha_2604.
- D-Glyceraldehyde 3-phosphate + D-Fructose 6-phosphate <=> D-Erythrose 4-phosphate + D-Xylulose 5-phosphate. D-Fructose 6-phosphate + D-Glyceraldehyde 3-phosphate <=> D-Erythrose 4-phosphate + D-Xylulose 5-phosphate (R01067, EC 2.2.1.1). Catalysed by transketolase: Ethha_0705, Ethha_0706.
- D-Glyceraldehyde 3-phosphate + Sedoheptulose 7-phosphate <=> D-Xylulose 5-phosphate + D-Ribose 5-phosphate. Sedoheptulose 7-phosphate + D-Glyceraldehyde 3-phosphate <=> D-Ribose 5-phosphate + D-Xylulose 5-phosphate (R01641, EC 2.2.1.1). Catalysed by transketolase: Ethha_0705, Ethha_0706.
- D-Ribose 5-phosphate <=> 5-Phospho-alpha-D-ribose 1-diphosphate. ATP + D-Ribose 5-phosphate <=> AMP + 5-Phospho-alpha-D-ribose 1-diphosphate (R01049, EC 2.7.6.1). Catalysed by ribose-phosphate pyrophosphokinase: Ethha_0193, Ethha_2082.
- D-Ribose 5-phosphate <=> D-Ribulose 5-phosphate (R01056, EC 5.3.1.6). Catalysed by ribose 5-phosphate isomerase A: Ethha_0781; ribose 5-phosphate isomerase B: Ethha_1709.
- D-Glyceraldehyde 3-phosphate + Sedoheptulose 7-phosphate <=> D-Erythrose 4-phosphate + D-Fructose 6-phosphate. Sedoheptulose 7-phosphate + D-Glyceraldehyde 3-phosphate <=> D-Erythrose 4-phosphate + D-Fructose 6-phosphate (R08575, EC 2.2.1.2). Catalysed by transaldolase: Ethha_0655.
- D-Fructose 6-phosphate <=> D-Fructose 1,6-bisphosphate. D-Fructose 1,6-bisphosphate + H2O <=> D-Fructose 6-phosphate + Orthophosphate (R00762, EC 3.1.3.11). Catalysed by fructose-1,6-bisphosphatase III: Ethha_1966.
- L-2-Aminoadipate <=> 2-Oxoadipate. L-2-Aminoadipate + 2-Oxoglutarate <=> 2-Oxoadipate + L-Glutamate (R01939, EC 2.6.1.39). Catalysed by 2-aminoadipate transaminase: Ethha_0242, Ethha_0604.
- Indole <=> L-Tryptophan. L-Serine + Indole <=> L-Tryptophan + H2O (R00674, EC 4.2.1.20). Catalysed by tryptophan synthase alpha chain: Ethha_1326; tryptophan synthase beta chain: Ethha_1325.
- S-Adenosyl-L-methionine <=> S-Adenosylmethioninamine. S-Adenosyl-L-methionine + H+ <=> S-Adenosylmethioninamine + CO2 (R00178, EC 4.1.1.50). Catalysed by S-adenosylmethionine decarboxylase: Ethha_1613.
- Urea <=> Urea-1-carboxylate. ATP + Urea + HCO3- <=> ADP + Orthophosphate + Urea-1-carboxylate (R00774, EC 6.3.4.6). Catalysed by urea/guanidine carboxylase: Ethha_2410.
- Urea-1-carboxylate <=> CO2. Urea-1-carboxylate + H2O <=> 2 CO2 + 2 Ammonia (R00005, EC 3.5.1.54). Catalysed by allophanate hydrolase: Ethha_2411.
- L-Arginine <=> Agmatine. L-Arginine <=> Agmatine + CO2 (R00566, EC 4.1.1.19). Catalysed by arginine decarboxylase: Ethha_0736.
- Agmatine <=> Putrescine. Agmatine + H2O <=> Putrescine + Urea (R01157, EC 3.5.3.11). Catalysed by agmatinase: Ethha_1611.
- Agmatine <=> N1-[(S)-3-amino-3-carboxypropyl]agmatine. N1-[(S)-3-amino-3-carboxypropyl]agmatine + NADP+ + H2O <=> Agmatine + L-Aspartate 4-semialdehyde + NADPH + H+ (R13291, EC 1.5.1.55). Catalysed by carboxyaminopropylagmatine dehydrogenase: Ethha_0734.
- N1-[(S)-3-amino-3-carboxypropyl]agmatine <=> N1-(3-Aminopropyl)agmatine. N1-[(S)-3-amino-3-carboxypropyl]agmatine <=> N1-(3-Aminopropyl)agmatine + CO2 (R13284, EC 4.1.1.127). Catalysed by carboxyaminopropylagmatine decarboxylase: Ethha_0733.
- Prephenate <=> 3-(4-Hydroxyphenyl)pyruvate. Prephenate + NAD+ <=> 3-(4-Hydroxyphenyl)pyruvate + CO2 + NADH + H+ (R01728, EC 1.3.1.12). Catalysed by prephenate dehydrogenase: Ethha_2657.
- Isocitrate <=> 2-Oxoglutarate. Isocitrate + NAD+ <=> 2-Oxoglutarate + CO2 + NADH + H+ (R00709, EC 1.1.1.41). Catalysed by isocitrate dehydrogenase (NAD+): Ethha_1387.
- (S)-Malate <=> Fumarate. (S)-Malate <=> Fumarate + H2O (R01082, EC 4.2.1.2). Catalysed by fumarate hydratase subunit alpha: Ethha_0737; fumarate hydratase subunit beta: Ethha_0738.
- D-Glucose 1-phosphate <=> alpha-D-Glucose 6-phosphate (R00959, EC 5.4.2.2). Catalysed by phosphoglucomutase: Ethha_0894, Ethha_2738.
- alpha-D-Glucose 6-phosphate <=> beta-D-Glucose 6-phosphate (R02739, EC 5.3.1.9). Catalysed by glucose-6-phosphate isomerase: Ethha_1149.
- D-Glucono-1,5-lactone 6-phosphate <=> 6-Phospho-D-gluconate. D-Glucono-1,5-lactone 6-phosphate + H2O <=> 6-Phospho-D-gluconate (R02035, EC 3.1.1.31). Catalysed by 6-phosphogluconolactonase: Ethha_2689.
- alpha-D-Glucose 6-phosphate <=> beta-D-Fructose 6-phosphate (R02740, EC 5.3.1.9). Catalysed by glucose-6-phosphate isomerase: Ethha_1149.
- alpha-D-Glucose 6-phosphate <=> D-Fructose 6-phosphate (R13199, EC 5.3.1.9). Catalysed by glucose-6-phosphate isomerase: Ethha_1149.
- D-Glucose 1-phosphate <=> D-Glucose 6-phosphate (R08639, EC 5.4.2.2). Catalysed by phosphoglucomutase: Ethha_0894, Ethha_2738.
- D-Glucose 6-phosphate <=> D-Glucose. ATP + D-Glucose <=> ADP + D-Glucose 6-phosphate (R00299, EC 2.7.1.2). Catalysed by glucokinase: Ethha_0742, Ethha_1341.
- D-Glucose 6-phosphate <=> D-Fructose 6-phosphate (R00771, EC 5.3.1.9). Catalysed by glucose-6-phosphate isomerase: Ethha_1149.
- Starch <=> D-Glucose 1-phosphate. Starch + Orthophosphate <=> Amylose + D-Glucose 1-phosphate (R02111, EC 2.4.1.1). Catalysed by glycogen phosphorylase: Ethha_1996, Ethha_2589; 4-alpha-glucanotransferase: Ethha_2590.
- Starch <=> Maltose + Dextrin. Starch <=> Dextrin + Maltose (R02112, EC 3.2.1.133). Catalysed by cyclomaltodextrinase / maltogenic alpha-amylase / neopullulanase: Ethha_1307, Ethha_1997.
- Maltodextrin <=> Maltose. Maltodextrin + H2O <=> Maltose (R11262, EC 3.2.1.133). Catalysed by cyclomaltodextrinase / maltogenic alpha-amylase / neopullulanase: Ethha_1307, Ethha_1997.
- L-Homoserine <=> O-Succinyl-L-homoserine. Succinyl-CoA + L-Homoserine <=> CoA + O-Succinyl-L-homoserine (R01777, EC 2.3.1.46). Catalysed by homoserine O-succinyltransferase/O-acetyltransferase: Ethha_0766.
- L-Threonine <=> 2-Oxobutanoate. L-Threonine <=> 2-Oxobutanoate + Ammonia (R00996, EC 4.3.1.19). Catalysed by threonine dehydratase: Ethha_2242.
- Aminofructose 6-phosphate <=> Iminoerythrose 4-phosphate. Aminofructose 6-phosphate + D-Ribose 5-phosphate <=> Iminoerythrose 4-phosphate + Sedoheptulose 7-phosphate (R06590, EC 2.2.1.1). Catalysed by transketolase: Ethha_0705, Ethha_0706.
- AMP <=> ADP. ATP + AMP <=> 2 ADP (R00127, EC 2.7.4.3). Catalysed by adenylate kinase: Ethha_0388.
- IMP <=> 1-(5'-Phosphoribosyl)-5-formamido-4-imidazolecarboxamide. IMP + H2O <=> 1-(5'-Phosphoribosyl)-5-formamido-4-imidazolecarboxamide (R01127, EC 3.5.4.10). Catalysed by phosphoribosylaminoimidazolecarboxamide formyltransferase / IMP cyclohydrolase: Ethha_0197.
- IMP <=> Xanthosine 5'-phosphate. IMP + NAD+ + H2O <=> Xanthosine 5'-phosphate + NADH + H+ (R01130, EC 1.1.1.205). Catalysed by IMP dehydrogenase: Ethha_0277.
- Xanthosine 5'-phosphate <=> Xanthine. Xanthosine 5'-phosphate + Diphosphate <=> Xanthine + 5-Phospho-alpha-D-ribose 1-diphosphate (R02142, EC 2.4.2.22, 2.4.2.8). Catalysed by hypoxanthine phosphoribosyltransferase: Ethha_2281; xanthine phosphoribosyltransferase: Ethha_0830.
- Xanthosine 5'-phosphate <=> Xanthosine. Xanthosine 5'-phosphate + H2O <=> Xanthosine + Orthophosphate (R02719, EC 3.1.3.5). Catalysed by 5'-nucleotidase: Ethha_1079; 5'-nucleotidase / UDP-sugar diphosphatase: Ethha_2299.
- Xanthosine <=> Xanthine. Xanthosine + Orthophosphate <=> Xanthine + alpha-D-Ribose 1-phosphate (R02297, EC 2.4.2.1). Catalysed by purine-nucleoside phosphorylase: Ethha_0345.
- L-Asparagine <=> L-Aspartate. ATP + L-Aspartate + L-Glutamine + H2O <=> AMP + Diphosphate + L-Asparagine + L-Glutamate (R00578, EC 6.3.5.4). Catalysed by asparagine synthase (glutamine-hydrolysing): Ethha_1144.
- (S)-Lactate <=> Pyruvate. (S)-Lactate + NAD+ <=> Pyruvate + NADH + H+ (R00703, EC 1.1.1.27). Catalysed by L-lactate dehydrogenase: Ethha_1350, Ethha_2705.
- Ethanol <=> Acetaldehyde. Ethanol + NAD+ <=> Acetaldehyde + NADH + H+ (R00754, EC 1.1.1.1). Catalysed by acetaldehyde dehydrogenase / alcohol dehydrogenase: Ethha_1385.
- 5-Phosphoribosylamine <=> 5-Phospho-alpha-D-ribose 1-diphosphate. 5-Phosphoribosylamine + Diphosphate + L-Glutamate <=> L-Glutamine + 5-Phospho-alpha-D-ribose 1-diphosphate + H2O (R01072, EC 2.4.2.14). Catalysed by amidophosphoribosyltransferase: Ethha_0190.
- L-Leucine <=> 4-Methyl-2-oxopentanoate. L-Leucine + 2-Oxoglutarate <=> 4-Methyl-2-oxopentanoate + L-Glutamate (R01090, EC 2.6.1.42). Catalysed by branched-chain amino acid aminotransferase: Ethha_0709.
- Butanoyl-CoA <=> Crotonoyl-CoA. Butanoyl-CoA + NAD+ <=> Crotonoyl-CoA + NADH + H+ (R01171, EC 1.3.1.44). Catalysed by enoyl-[acyl-carrier protein] reductase / trans-2-enoyl-CoA reductase (NAD+): Ethha_1578.
- alpha-D-Glucose <=> beta-D-Glucose (R01602, EC 5.1.3.3). Catalysed by aldose 1-epimerase: Ethha_0757.
- beta-D-Glucose <=> beta-D-Glucose 6-phosphate. ATP + beta-D-Glucose <=> ADP + beta-D-Glucose 6-phosphate (R01600, EC 2.7.1.2). Catalysed by glucokinase: Ethha_0742, Ethha_1341.
- Apo-[acyl-carrier protein] <=> Acyl-carrier protein. CoA + Apo-[acyl-carrier protein] <=> Adenosine 3',5'-bisphosphate + Acyl-carrier protein (R01625, EC 2.7.8.7). Catalysed by holo-[acyl-carrier protein] synthase: Ethha_1961.
- alpha-D-Glucose <=> alpha-D-Glucose 6-phosphate. ATP + alpha-D-Glucose <=> ADP + alpha-D-Glucose 6-phosphate (R01786, EC 2.7.1.2). Catalysed by glucokinase: Ethha_0742, Ethha_1341.
- N-Acetylornithine <=> N-Acetyl-L-glutamate 5-semialdehyde. N-Acetylornithine + 2-Oxoglutarate <=> N-Acetyl-L-glutamate 5-semialdehyde + L-Glutamate (R02283, EC 2.6.1.11). Catalysed by acetylornithine/N-succinyldiaminopimelate aminotransferase: Ethha_0144.
- Prunasin <=> Mandelonitrile. Prunasin + H2O <=> Mandelonitrile + D-Glucose (R02558, EC 3.2.1.21). Catalysed by beta-glucosidase: Ethha_0897, Ethha_1453.
- Prunasin <=> Amygdalin. Prunasin + D-Glucose <=> Amygdalin + H2O (R02985, EC 3.2.1.21). Catalysed by beta-glucosidase: Ethha_0897, Ethha_1453.
- (S,S)-Butane-2,3-diol <=> (S)-Acetoin. (S,S)-Butane-2,3-diol + NAD+ <=> (S)-Acetoin + NADH + H+ (R03707, EC 1.1.1.76). Catalysed by meso-butanediol dehydrogenase / (S,S)-butanediol dehydrogenase / diacetyl reductase: Ethha_0544.
- 5-Phosphoribosylamine <=> 5'-Phosphoribosylglycinamide. ATP + 5-Phosphoribosylamine + Glycine <=> ADP + Orthophosphate + 5'-Phosphoribosylglycinamide (R04144, EC 6.3.4.13). Catalysed by phosphoribosylamine---glycine ligase: Ethha_0198.
- 5'-Phosphoribosylglycinamide <=> 5'-Phosphoribosyl-N-formylglycinamide. 10-Formyltetrahydrofolate + 5'-Phosphoribosylglycinamide <=> Tetrahydrofolate + 5'-Phosphoribosyl-N-formylglycinamide (R04325, EC 2.1.2.2). Catalysed by phosphoribosylglycinamide formyltransferase 1: Ethha_0192.
- 5'-Phosphoribosyl-N-formylglycinamide <=> 2-(Formamido)-N1-(5'-phosphoribosyl)acetamidine. ATP + 5'-Phosphoribosyl-N-formylglycinamide + L-Glutamine + H2O <=> ADP + Orthophosphate + 2-(Formamido)-N1-(5'-phosphoribosyl)acetamidine + L-Glutamate (R04463, EC 6.3.5.3). Catalysed by phosphoribosylformylglycinamidine synthase: Ethha_1145.
- 2-(Formamido)-N1-(5'-phosphoribosyl)acetamidine <=> Aminoimidazole ribotide. ATP + 2-(Formamido)-N1-(5'-phosphoribosyl)acetamidine <=> ADP + Orthophosphate + Aminoimidazole ribotide (R04208, EC 6.3.3.1). Catalysed by phosphoribosylformylglycinamidine cyclo-ligase: Ethha_0191.
- 5-Carboxyamino-1-(5-phospho-D-ribosyl)imidazole <=> 1-(5-Phospho-D-ribosyl)-5-amino-4-imidazolecarboxylate (R07405, EC 5.4.99.18). Catalysed by 5-(carboxyamino)imidazole ribonucleotide mutase: Ethha_0188.
- 1-(5-Phospho-D-ribosyl)-5-amino-4-imidazolecarboxylate <=> 1-(5'-Phosphoribosyl)-5-amino-4-(N-succinocarboxamide)-imidazole. ATP + 1-(5-Phospho-D-ribosyl)-5-amino-4-imidazolecarboxylate + L-Aspartate <=> ADP + Orthophosphate + 1-(5'-Phosphoribosyl)-5-amino-4-(N-succinocarboxamide)-imidazole (R04591, EC 6.3.2.6). Catalysed by phosphoribosylaminoimidazole-succinocarboxamide synthase: Ethha_0189.
- 1-(5'-Phosphoribosyl)-5-amino-4-(N-succinocarboxamide)-imidazole <=> 1-(5'-Phosphoribosyl)-5-amino-4-imidazolecarboxamide. 1-(5'-Phosphoribosyl)-5-amino-4-(N-succinocarboxamide)-imidazole <=> Fumarate + 1-(5'-Phosphoribosyl)-5-amino-4-imidazolecarboxamide (R04559, EC 4.3.2.2). Catalysed by adenylosuccinate lyase: Ethha_2687.
- 1-(5'-Phosphoribosyl)-5-amino-4-imidazolecarboxamide <=> 1-(5'-Phosphoribosyl)-5-formamido-4-imidazolecarboxamide. 10-Formyltetrahydrofolate + 1-(5'-Phosphoribosyl)-5-amino-4-imidazolecarboxamide <=> Tetrahydrofolate + 1-(5'-Phosphoribosyl)-5-formamido-4-imidazolecarboxamide (R04560, EC 2.1.2.3). Catalysed by phosphoribosylaminoimidazolecarboxamide formyltransferase / IMP cyclohydrolase: Ethha_0197.
- meso-2,3-Butanediol <=> (R)-Acetoin. meso-2,3-Butanediol + NAD+ <=> (R)-Acetoin + NADH + H+ (R10505, EC 1.1.1.-). Catalysed by meso-butanediol dehydrogenase / (S,S)-butanediol dehydrogenase / diacetyl reductase: Ethha_0544.
- UDP-glucose <=> D-Glucose 1-phosphate. UTP + D-Glucose 1-phosphate <=> Diphosphate + UDP-glucose (R00289, EC 2.7.7.9). Catalysed by UTP--glucose-1-phosphate uridylyltransferase: Ethha_2193.
- D-Fructose <=> D-Fructose 6-phosphate. ATP + D-Fructose <=> ADP + D-Fructose 6-phosphate (R00760, EC 2.7.1.4). Catalysed by fructokinase: Ethha_2002.
- Sucrose <=> D-Fructose. Sucrose + H2O <=> D-Fructose + D-Glucose (R00801, EC 3.2.1.20, 3.2.1.26). Catalysed by alpha-glucosidase: Ethha_0743; beta-fructofuranosidase: Ethha_0826.
- Sinigrin-6-phosphate + H2O <=> Allyl isothiocyanate + Sulfate + D-Glucose 6-phosphate (R13792, EC 3.2.1.86). Catalysed by 6-phospho-beta-glucosidase: Ethha_0838, Ethha_0840.

## Other genes on the map
- Ethha_0315: fatty acid/phospholipid synthesis protein PlsX [K03621; EC 2.3.1.274]

This pathway is Biosynthesis of secondary metabolites - Ethanoligenens harbinense.
KEGG pathway eha01110

## Modules complete in this genome
- Lysine biosynthesis, DAP aminotransferase pathway, aspartate => lysine (M00527)
- Valine/isoleucine biosynthesis, pyruvate => valine / 2-oxobutanoate => isoleucine (M00019)
- Cysteine biosynthesis, serine => cysteine (M00021)
- Tryptophan biosynthesis, chorismate => tryptophan (M00023)
- Histidine biosynthesis, PRPP => histidine (M00026)
- Threonine biosynthesis, aspartate => homoserine => threonine (M00018)
- Leucine biosynthesis, 2-oxoisovalerate => 2-oxoisocaproate (M00432)
- dTDP-L-Rha biosynthesis, Glc-1P => dTDP-L-Rha (M00793)

## Related pathways
- Glycolysis / Gluconeogenesis; Citrate cycle (TCA cycle); Pentose phosphate pathway; Arginine biosynthesis; Purine metabolism; Alanine, aspartate and glutamate metabolism; Glycine, serine and threonine metabolism; Monobactam biosynthesis; Cysteine and methionine metabolism; Valine, leucine and isoleucine degradation; Valine, leucine and isoleucine biosynthesis; Lysine biosynthesis; Carbapenem biosynthesis; Histidine metabolism; Phenylalanine, tyrosine and tryptophan biosynthesis; Novobiocin biosynthesis; Phosphonate and phosphinate metabolism; Cyanoamino acid metabolism; Starch and sucrose metabolism; Streptomycin biosynthesis; Polyketide sugar unit biosynthesis; Acarbose and validamycin biosynthesis; Glycerophospholipid metabolism; Glyoxylate and dicarboxylate metabolism; Butanoate metabolism; Riboflavin metabolism; Pantothenate and CoA biosynthesis; Porphyrin metabolism; Terpenoid backbone biosynthesis; Biosynthesis of various plant secondary metabolites; Biosynthesis of siderophore group nonribosomal peptides
